Generated by homology with MetaCyc database (JunGeng/Microbiota-D3): formaldehyde assimilation III (dihydroxyacetone cycle)
Organism: Pyramidobacter piscolens W5455
5 reactions and 5 genes.

1. glyceraldehyde-3-phosphate dehydrogenase;NAD-dependent glyceraldehyde-3-phosphate dehydrogenase;NAD+-dependent glyceraldehyde-3-phosphate dehydrogenase;glyceraldehyde 3-phosphate dehydrogenase (GAPOXNPHOSPHN-RXN), EC 1.2.1.12
   D-glyceraldehyde 3-phosphate + NAD+ + phosphate ⇌ 3-phospho-D-glyceroyl-phosphate + NADH + H+  (system)
   Genes: gap

2. phosphoglycerate kinase;3-phosphoglycerate kinase (PHOSGLYPHOS-RXN), EC 2.7.2.3
   ATP + 3-phospho-D-glycerate ⇌ ADP + 3-phospho-D-glyceroyl-phosphate  (system)
   Genes: WP_009164251.1 or WP_009165334.1

3. fructose-1,6-bisphosphatase;fructose 1,6-bisphosphatase;fructose-1,6-biphosphate phosphatase (F16BDEPHOS-RXN), EC 3.1.3.11
   beta-D-fructose 1,6-bisphosphate + H2O → beta-D-fructofuranose 6-phosphate + phosphate  (system)
   Genes: glpX

4. ribulose-phosphate 3-epimerase;ribulose phosphate 3-epimerase;pentose-5-phosphate 3-epimerase (RIBULP3EPIM-RXN), EC 5.1.3.1
   D-ribulose 5-phosphate ⇌ D-xylulose 5-phosphate  (system)
   Genes: rpe

5. triose phosphate isomerase;D-glyceraldehyde-3-phosphate aldose-ketose-isomerase;triosephosphate isomerase;triose-phosphate isomerase (TRIOSEPISOMERIZATION-RXN), EC 5.3.1.1
   D-glyceraldehyde 3-phosphate ⇌ glycerone phosphate  (system)
   Genes: WP_009164251.1 or WP_009165334.1